output (mishakula-group/BioEMMA_article): UDP-N-acetylmuramoyl-pentapeptide biosynthesis I (meso-diaminopimelate containing)
Organism: an organism or community that the file does not name
10 reactions and 11 genes.

reaction | equation | compartment | EC | gene rule | PMID
glutamate racemase | L-Glutamate ⇌ D-Glutamate | cytosol | 5.1.1.3 | BJKHBEAE_00891 or BJKHBEAE_03262 or BJKHBEAE_03502 | -
UDP-N-acetylmuramoyl-L-alanine:D-glutamate ligase(ADP-forming) | ATP + D-Glutamate + UDP-N-acetylmuramoyl-L-alanine → Phosphate + H+ + ADP + UDP-N-acetylmuramoyl-L-alanyl-D-glutamate | cytosol | 6.3.2.9 | BJKHBEAE_01581 | -
UDP-N-acetylmuramoyl-L-alanyl-D-glutamate:(L)-meso-2,6-diaminoheptanedioate gamma-ligase (ADP-forming) | ATP + meso-2,6-Diaminopimelate + UDP-N-acetylmuramoyl-L-alanyl-D-glutamate → Phosphate + H+ + ADP + UDP-N-acetylmuramoyl-L-alanyl-D-gamma-glutamyl-meso-2-6-diaminopimelate | cytosol | 6.3.2.13 | BJKHBEAE_01578 | -
UDP-N-acetylmuramoyl-L-alanyl-D-glutamyl-meso-2,6-diaminoheptanedioate:D-alanyl-D-alanine ligase(ADP-forming) | ATP + Ala-Ala + UDP-N-acetylmuramoyl-L-alanyl-D-gamma-glutamyl-meso-2-6-diaminopimelate → Phosphate + H+ + ADP + UDP-N-acetylmuramoyl-L-alanyl-D-glutamyl-6-carboxy-L-lysyl-D-alanyl- D-alanine | cytosol | 6.3.2.10 | BJKHBEAE_01579 | -
Phosphoenolpyruvate:UDP-N-acetyl-D-glucosamine 1-carboxyvinyl-transferase | Phosphoenolpyruvate + UDP-N-acetylglucosamine → Phosphate + UDP-N-acetylglucosamine enolpyruvate | cytosol | 2.5.1.7 | BJKHBEAE_01992 | -
UDP-N-acetylmuramate:NADP+ oxidoreductase | H+ + NADH + UDP-N-acetylglucosamine enolpyruvate → NAD + UDP-MurNAc | cytosol | 1.3.1.98 | BJKHBEAE_04333 | -
UDP-N-acetylmuramate:L-alanine ligase (ADP-forming) | ATP + L-Alanine + UDP-MurNAc → Phosphate + H+ + ADP + UDP-N-acetylmuramoyl-L-alanine | cytosol | 6.3.2.8 | BJKHBEAE_01584 | -
UDP-N-acetylmuramate:NADP+ oxidoreductase | H+ + NADPH + UDP-N-acetylglucosamine enolpyruvate → NADP + UDP-MurNAc | cytosol | 1.3.1.98 | BJKHBEAE_04333 | -
D-AlanineD-Alanine ligase (ADP-forming) | ATP + 2 D-Alanine → Phosphate + H+ + ADP + Ala-Ala | cytosol | 6.3.2.4 | BJKHBEAE_01585 or BJKHBEAE_02448 | -
UDP-N-acetylmuramoyl-L-alanyl-D-glutamyl-L-lysine:alanyl-D-alanine ligase (ADP-forming) | ATP + Ala-Ala + UDP-N-acetylmuramoyl-L-alanyl-D-glutamyl-L-lysine → Phosphate + H+ + ADP + UDP-N-acetylmuramoyl-L-alanyl-D-glutamyl-L-lysyl-D-alanyl-D-alanine | cytosol | 6.3.2.10 | BJKHBEAE_01579 | -